AGORA2 Mycobacterium abscessus subsp bolletii 50594: Biotin metabolism
Organism: Mycobacterium abscessus subsp bolletii 50594
7 reactions and 5 genes.
Reactions are grouped by the subsystem they have in other AGORA2 strains.

1. 8-amino-7-oxononanoate synthase, EC 2.3.1.47
   L-alanine + H+ + Pimeloyl-CoA <-> 8-Amino-7-oxononanoate + CO2 + CoA  (cytoplasm)
   MetaNetX MNXR733

2. adenosylmethionine-8-amino-7-oxononanoate transaminase, EC 2.6.1.62
   8-Amino-7-oxononanoate + S-Adenosyl-L-methionine <-> S-Adenosyl-4-methylthio-2-oxobutanoate + 7,8-Diaminononanoate  (cytoplasm)
   Genes: 1303024.3.2712.peg
   MetaNetX MNXR700

3. dethiobiotin synthase, EC 6.3.3.3
   ATP + CO2 + 7,8-Diaminononanoate -> ADP + Dethiobiotin + 3 H+ + phosphate  (cytoplasm)
   Genes: 1303024.3.2710.peg
   MetaNetX MNXR1455

4. Biotin synthase, EC 2.8.1.6
   S-Adenosyl-L-methionine + Dethiobiotin + Sulfur -> Biotin + 5-Deoxyadenosine + H+ + L-methionine  (cytoplasm)
   Genes: 1303024.3.2708.peg
   MetaNetX MNXR81823

5. Biotin sulfoxide reductase, EC 1.-.-.-
   d-biotin d-sulfoxide + H+ + NADH -> Biotin + H2O + NAD+  (cytoplasm)
   Genes: MASS_RS15225
   MetaNetX MNXR26767

6. Biotin sulfoxide reductase, EC 1.-.-.-
   d-biotin d-sulfoxide + H+ + NADPH -> Biotin + H2O + NADP+  (cytoplasm)
   Genes: MASS_RS15225
   MetaNetX MNXR26768

7. biotin-carboxyl-carrier-protein:carbon-dioxide ligase (ADP-forming), EC 6.3.4.14
   Holocarboxylase (biotin covalent bound to Lys residue of apoC) + ATP + Bicarbonate <-> ADP + Carboxybiotin-carboxyl-carrier protein + H+ + phosphate  (cytoplasm)
   Genes: MASS_RS18585 and unknown genes and MASS_RS18585
   MetaNetX MNXR48675

Genes: 1303024.3.2712.peg, MASS_RS15225, MASS_RS18585, 1303024.3.2708.peg, 1303024.3.2710.peg